De Novo Triacylglycerol Biosynthesis TG(22:0/20:0/19:0) (PW160090)

Organism: Bos taurus
Category: Metabolic
Propagated by homology from PW027355

Reactions among these elements
1. Dihydroxyacetone phosphate + NADH => Glycerol 3-phosphate + NAD; catalysed by Glycerol-3-phosphate dehydrogenase [NAD(+)], cytoplasmic (GPD1)
2. Docosanoyl-CoA + Glycerol 3-phosphate => Coenzyme A + LysoPA(22:0/0:0); catalysed by Glycerol-3-phosphate acyltransferase (GNPAT)
3. LysoPA(22:0/0:0) + Eicosanoyl-CoA => Coenzyme A + PA(22:0/20:0); catalysed by 1-Acyl-sn-glycerol-3-phosphate acyltransferase
4. PA(22:0/20:0) + Water => DG(22:0/20:0/0:0) + Phosphate; catalysed by Phosphatidate phosphatase
5. DG(22:0/20:0/0:0) + Nonadecanoyl-CoA => TG(22:0/20:0/19:0) + Coenzyme A; catalysed by Diacylglycerol O-acyltransferase

Proteins
Glycerol-3-phosphate dehydrogenase [NAD(+)], cytoplasmic (GPD1, Q5EA88)

Metabolites
Coenzyme A; DG(22:0/20:0/0:0); Dihydroxyacetone phosphate; Docosanoyl-CoA; Eicosanoyl-CoA; Glycerol 3-phosphate; Hydrogen Ion; LysoPA(22:0/0:0); NAD; NADH; Nonadecanoyl-CoA; PA(22:0/20:0); Phosphate; TG(22:0/20:0/19:0); Water

Summary
A triglyceride (TG, triacylglycerol, TAG, or triacylglyceride) is an ester derived from glycerol and three fatty acids. Triglycerides are the main constituents of body fat in humans and other animals, as well as vegetable fat. They are also present in the blood to enable the bidirectional transference of adipose fat and blood glucose from the liver, and are a major component of human skin oils. (Wikipedia) De novo biosynthesis of triglycerides is also known as the phosphatidic acid pathway, and it is mainly associated with the liver and adipose tissue. All membrane-localized enzymes are coloured dark green in the image. First, dihydroxyacetone phosphate (or glycerone phosphate) from glycolysis is used by the cytosolic enzyme glycerol-3-phosphate dehydrogenase [NAD(+)] to synthesize sn-glycerol 3-phosphate. Second, the mitochondrial outer membrane enzyme glycerol-3-phosphate acyltransferase esterifies an acyl-group to the sn-1 position of sn-glycerol 3-phosphate to form 1-acyl-sn-glycerol 3-phosphate (lysophosphatidic acid or LPA). The next three steps are localized to the endoplasmic reticulum membrane. The enzyme 1-acyl-sn-glycerol-3-phosphate acyltransferase converts LPA into phosphatidic acid (1,2-diacyl-sn-glycerol 3-phosphate) by esterifying an acyl-group to the sn-2 position of the glycerol backbone. Next, magnesium-dependent phosphatidate phosphatase catalyzes the conversion of phosphatidic acid into diacylglycerol. Last, the enzyme diacylglycerol O-acyltransferase synthesizes triacylglycerol from diacylglycerol and a fatty acyl-CoA.